# Cardiolipin Biosynthesis CL(18:1(11Z)/18:0/18:2(9Z,12Z)/18:2(9Z,12Z)) (SMP0071799, PW072815)

Organism: Mus musculus
Category: Metabolic
Propagated by homology from PW029397

## Description
Cardiolipin (CL) is an important component of the inner mitochondrial membrane where it constitutes about 20% of the total lipid composition. It is essential for the optimal function of numerous enzymes that are involved in mitochondrial energy metabolism (Wikipedia). Cardiolipin biosynthesis occurs mainly in the mitochondria, but there also exists an alternative synthesis route for CDP-diacylglycerol that takes place in the endoplasmic reticulum. This second route may supplement this pathway. All membrane-localized enzymes are coloured dark green in the image. First, dihydroxyacetone phosphate (or glycerone phosphate) from glycolysis is used by the cytosolic enzyme glycerol-3-phosphate dehydrogenase [NAD(+)] to synthesize sn-glycerol 3-phosphate. Second, the mitochondrial outer membrane enzyme glycerol-3-phosphate acyltransferase esterifies an acyl-group to the sn-1 position of sn-glycerol 3-phosphate to form 1-acyl-sn-glycerol 3-phosphate (lysophosphatidic acid or LPA). Third, the enzyme 1-acyl-sn-glycerol-3-phosphate acyltransferase converts LPA into phosphatidic acid (PA or 1,2-diacyl-sn-glycerol 3-phosphate) by esterifying an acyl-group to the sn-2 position of the glycerol backbone. PA is then transferred to the inner mitochondrial membrane to continue cardiolipin synthesis. Fourth, magnesium-dependent phosphatidate cytidylyltransferase catalyzes the conversion of PA into CDP-diacylglycerol. Fifth, CDP-diacylglycerol--glycerol-3-phosphate 3-phosphatidyltransferase synthesizes phosphatidylglycerophosphate (PGP). Sixth, phosphatidylglycerophosphatase and protein-tyrosine phosphatase dephosphorylates PGP to form phosphatidylglycerol (PG). Last, cardiolipin synthase catalyzes the synthesis of cardiolipin by transferring a phosphatidyl group from a second CDP-diacylglycerol to PG. It requires a divalent metal cation cofactor.

## Steps
1. NADH + Dihydroxyacetone phosphate + Hydrogen Ion => NAD + Glycerol 3-phosphate; catalysed by Glycerol-3-phosphate dehydrogenase [NAD(+)], cytoplasmic (Gpd1)
2. Glycerol 3-phosphate + cis-Vaccenoyl-CoA => Coenzyme A + LPA(18:1(11Z)/0:0); catalysed by Glycerol-3-phosphate acyltransferase 1, mitochondrial (Gpam)
3. Stearoyl-CoA + LPA(18:1(11Z)/0:0) => Coenzyme A + PA(18:1(11Z)/18:0); catalysed by 1-acyl-sn-glycerol-3-phosphate acyltransferase epsilon (Agpat5)
4. Transport: PA(18:1(11Z)/18:0) [Mitochondrial Outer Membrane] => PA(18:1(11Z)/18:0) [Mitochondrial Inner Membrane]
5. Cytidine triphosphate + PA(18:1(11Z)/18:0) => CDP-DG(18:1(11Z)/18:0) + Pyrophosphate; catalysed by Phosphatidate cytidylyltransferase 2 (Cds2); EC 2.7.7.41
6. CDP-DG(18:1(11Z)/18:0) + Glycerol 3-phosphate => Cytidine monophosphate + PGP(18:1(11Z)/18:0); catalysed by CDP-diacylglycerol--glycerol-3-phosphate 3-phosphatidyltransferase, mitochondrial (Pgs1); EC 2.7.8.5
7. Water + PGP(18:1(11Z)/18:0) => Phosphate + PG(18:1(11Z)/18:0); catalysed by Phosphatidylglycerophosphatase and protein-tyrosine phosphatase 1 (Ptpmt1)
8. CDP-DG(18:2(9Z,12Z)/18:2(9Z,12Z)) + PG(18:1(11Z)/18:0) => Cytidine monophosphate + CL(18:1(11Z)/18:0/18:2(9Z,12Z)/18:2(9Z,12Z)); catalysed by Cardiolipin synthase (CMP-forming) (Crls1)

## Linked pathways
Glycolysis via Dihydroxyacetone phosphate

## Proteins
Glycerol-3-phosphate acyltransferase 1, mitochondrial (Gpam, Q61586); Phosphatidylglycerophosphatase and protein-tyrosine phosphatase 1 (Ptpmt1, Q66GT5); CDP-diacylglycerol--glycerol-3-phosphate 3-phosphatidyltransferase, mitochondrial (Pgs1, Q8BHF7); Phosphatidate cytidylyltransferase 2 (Cds2, Q99L43); 1-acyl-sn-glycerol-3-phosphate acyltransferase epsilon (Agpat5, Q9D1E8); Cardiolipin synthase (CMP-forming) (Crls1, Q80ZM8); Glycerol-3-phosphate dehydrogenase [NAD(+)], cytoplasmic (Gpd1, P13707)

## Metabolites
CDP-DG(18:1(11Z)/18:0); CDP-DG(18:2(9Z,12Z)/18:2(9Z,12Z)); CL(18:1(11Z)/18:0/18:2(9Z,12Z)/18:2(9Z,12Z)); Coenzyme A; Cytidine monophosphate; Cytidine triphosphate; Dihydroxyacetone phosphate; Glycerol 3-phosphate; Hydrogen Ion; LPA(18:1(11Z)/0:0); NAD; NADH; PA(18:1(11Z)/18:0); PG(18:1(11Z)/18:0); PGP(18:1(11Z)/18:0); Phosphate; Pyrophosphate; Stearoyl-CoA; Water; cis-Vaccenoyl-CoA

## References
PMID 22409430